One subsystem of Model Exported from COBRA Toolbox (ashi198/GSMM_internship), a genome-scale metabolic model of an organism or community that the file does not name: 10 reactions and 11 genes.

1. phosphoenolpyruvate 2,3-phosphonomutase
   Phosphoenolpyruvate ⇌ 3-Phosphonopyruvate  (unknownCompartment1)
   Genes: WP_102296073.1
   Note: Included by getKEGGModelForOrganism (using HMMs)

2. (2-Aminoethyl)phosphonate:pyruvate aminotransferase
   Pyruvate + 2-Aminoethylphosphonate ⇌ L-Alanine + Phosphonoacetaldehyde  (unknownCompartment1)
   Genes: WP_102298964.1
   Note: Included by getKEGGModelForOrganism (using HMMs)

3. 2-Phosphonoacetaldehyde phosphonohydrolase
   H2O + Phosphonoacetaldehyde ⇌ Orthophosphate + Acetaldehyde  (unknownCompartment1)
   Genes: WP_102298960.1
   Note: Included by getKEGGModelForOrganism (using HMMs)

4. phosphonoacetaldehyde:NAD+ oxidoreductase
   H2O + NAD+ + Phosphonoacetaldehyde ⇌ NADH + H+ + Phosphonoacetate  (unknownCompartment1)
   Genes: WP_102296976.1 or WP_102300153.1 or WP_004730413.1
   Note: Included by getKEGGModelForOrganism (using HMMs)

5. CTP:ethanolamine-phosphate cytidylyltransferase
   CTP + 2-Aminoethylphosphonate ⇌ Diphosphate + CMP-2-aminoethylphosphonate  (unknownCompartment1)
   Genes: WP_102298964.1
   Note: Included by getKEGGModelForOrganism (using HMMs)

6. acetyl-CoA:demethylphosphinothricin N-acetyltransferase
   Acetyl-CoA + Demethylphosphinothricin ⇌ CoA + N-Acetyldemethylphosphinothricin  (unknownCompartment1)
   Genes: WP_102297949.1
   Note: Included by getKEGGModelForOrganism (using HMMs)

7. acetyl-CoA:phosphinothricin N-acetyltransferase
   Acetyl-CoA + L-Phosphinothricin ⇌ CoA + N-Acetylphosphinothricin  (unknownCompartment1)
   Genes: WP_102297949.1
   Note: Included by getKEGGModelForOrganism (using HMMs)

8. ATP:methylphosphonate 5-triphosphoribosyltransferase
   ATP + Methylphosphonate ⇌ Adenine + alpha-D-Ribose 1-methylphosphonate 5-triphosphate  (unknownCompartment1)
   Genes: WP_102299829.1 or WP_102299884.1 or WP_065113338.1
   Note: Included by getKEGGModelForOrganism (using HMMs)

9. 5-phospho-alpha-D-ribose 1,2-cyclic phosphate 1-phosphohydrolase (D-ribose 2,5-bisphosphate-forming)
   H2O + alpha-D-Ribose 1,2-cyclic phosphate 5-phosphate → D-Ribose 2,5-bisphosphate  (unknownCompartment1)
   Genes: WP_102295738.1
   Note: Included by getKEGGModelForOrganism (using HMMs)

10. D-ribose-2,5-bisphosphate 2-phosphohydrolase
   H2O + D-Ribose 2,5-bisphosphate → Orthophosphate + D-Ribose 5-phosphate  (unknownCompartment1)
   Genes: WP_102295738.1
   Note: Included by getKEGGModelForOrganism (using HMMs)

Genes: WP_102296073.1, WP_102298960.1, WP_102298964.1, WP_102296976.1, WP_102300153.1, WP_004730413.1, WP_102297949.1, WP_102299829.1, WP_102299884.1, WP_065113338.1, WP_102295738.1

Subsystem: Phosphonate and phosphinate metabolism